# Biosynthesis of amino acids - Desulfolutivibrio sulfoxidireducens
KEGG pathway dsx01230
Organism: Desulfolutivibrio sulfoxidireducens (Prokaryotes > Bacteria > Thermodesulfobacteriota > Desulfolutivibrio)
Genes are placed on KEGG's reference pathway by orthology. The organism may not use every step.
Class: Pathway map

This map presents a modular architecture of the biosynthesis pathways of twenty amino acids, which may be viewed as consisting of the core part and its extensions. The core part is the KEGG module for conversion of three-carbon compounds from glyceraldehyde-3P to pyruvate, together with the pathways around serine and glycine. This KEGG module is the most conserved one in the KEGG MODULE database and is found in almost all the completely sequenced genomes. The extensions are the pathways containing the reaction modules RM001, RM033, RM032, and RM002 for biosynthesis of branched-chain amino acids (left) and basic amino acids (bottom), and the pathways for biosynthesis of histidine and aromatic amino acids (top right). It is interesting to note that the so-called essential amino acids that cannot be synthesized in human and other organisms generally appear in these extensions. Furthermore, the bottom extension of basic amino acids appears to be most divergent containing multiple pathways for lysine biosynthesis and multiple gene sets for arginine biosynthesis.

[Valine/isoleucine biosynthesis, pyruvate => valine / 2-oxobutanoate => isoleucine (module M00019, complete in this genome)]
(1) Pyruvate => (S)-2-Acetolactate. (S)-2-Acetolactate + CO2 <=> 2 Pyruvate (R00226, EC 2.2.1.6). Catalysed by acetolactate synthase I/II/III large subunit: ilvB (GD604_05725), ilvB (GD604_08035), GD604_09530; acetolactate synthase I/III small subunit: ilvN (GD604_08040).
(2) (S)-2-Acetolactate <=> 3-Hydroxy-3-methyl-2-oxobutanoic acid (R05071, EC 1.1.1.86). Catalysed by ketol-acid reductoisomerase: ilvC (GD604_08045).
(3) 3-Hydroxy-3-methyl-2-oxobutanoic acid => (R)-2,3-Dihydroxy-3-methylbutanoate. (R)-2,3-Dihydroxy-3-methylbutanoate + NADP+ <=> 3-Hydroxy-3-methyl-2-oxobutanoic acid + NADPH + H+ (R04440, EC 1.1.1.86). Catalysed by ketol-acid reductoisomerase: ilvC.
* Alternative to steps 2-3: (S)-2-Acetolactate => (R)-2,3-Dihydroxy-3-methylbutanoate. (R)-2,3-Dihydroxy-3-methylbutanoate + NADP+ <=> (S)-2-Acetolactate + NADPH + H+ (R04439, EC 1.1.1.86). Catalysed by ketol-acid reductoisomerase: ilvC.
(4) (R)-2,3-Dihydroxy-3-methylbutanoate => 3-Methyl-2-oxobutanoic acid. (R)-2,3-Dihydroxy-3-methylbutanoate <=> 3-Methyl-2-oxobutanoic acid + H2O (R04441, EC 4.2.1.9). Catalysed by dihydroxy-acid dehydratase: ilvD (GD604_00295).
(5) 3-Methyl-2-oxobutanoic acid <=> L-Valine. L-Valine + 2-Oxoglutarate <=> 3-Methyl-2-oxobutanoic acid + L-Glutamate (R01214, EC 2.6.1.42). Catalysed by branched-chain amino acid aminotransferase: GD604_11695.
(6) New starting compound: 2-Oxobutanoate => (S)-2-Aceto-2-hydroxybutanoate. Pyruvate + 2-Oxobutanoate <=> (S)-2-Aceto-2-hydroxybutanoate + CO2 (R08648, EC 2.2.1.6). Catalysed by acetolactate synthase I/II/III large subunit: ilvB, GD604_09530; acetolactate synthase I/III small subunit: ilvN.
(7) (S)-2-Aceto-2-hydroxybutanoate <=> (R)-3-Hydroxy-3-methyl-2-oxopentanoate (R05069, EC 1.1.1.86). Catalysed by ketol-acid reductoisomerase: ilvC.
(8) (R)-3-Hydroxy-3-methyl-2-oxopentanoate => (R)-2,3-Dihydroxy-3-methylpentanoate. (R)-2,3-Dihydroxy-3-methylpentanoate + NADP+ <=> (R)-3-Hydroxy-3-methyl-2-oxopentanoate + NADPH + H+ (R05068, EC 1.1.1.86). Catalysed by ketol-acid reductoisomerase: ilvC.
(9) (R)-2,3-Dihydroxy-3-methylpentanoate => (S)-3-Methyl-2-oxopentanoic acid. (R)-2,3-Dihydroxy-3-methylpentanoate <=> (S)-3-Methyl-2-oxopentanoic acid + H2O (R05070, EC 4.2.1.9). Catalysed by dihydroxy-acid dehydratase: ilvD.
(10) (S)-3-Methyl-2-oxopentanoic acid <=> L-Isoleucine. L-Isoleucine + 2-Oxoglutarate <=> (S)-3-Methyl-2-oxopentanoic acid + L-Glutamate (R02199, EC 2.6.1.42). Catalysed by branched-chain amino acid aminotransferase: GD604_11695.

[Lysine biosynthesis, DAP aminotransferase pathway, aspartate => lysine (module M00527, complete in this genome)]
(1) L-Aspartate => 4-Phospho-L-aspartate. ATP + L-Aspartate <=> ADP + 4-Phospho-L-aspartate (R00480, EC 2.7.2.4). Catalysed by aspartate kinase: GD604_04930.
(2) 4-Phospho-L-aspartate => L-Aspartate 4-semialdehyde. L-Aspartate 4-semialdehyde + Orthophosphate + NADP+ <=> 4-Phospho-L-aspartate + NADPH + H+ (R02291, EC 1.2.1.11). Catalysed by aspartate-semialdehyde dehydrogenase: GD604_11040.
(3) L-Aspartate 4-semialdehyde => (2S,4S)-4-Hydroxy-2,3,4,5-tetrahydrodipicolinate. L-Aspartate 4-semialdehyde + Pyruvate <=> (2S,4S)-4-Hydroxy-2,3,4,5-tetrahydrodipicolinate + H2O (R10147, EC 4.3.3.7). Catalysed by 4-hydroxy-tetrahydrodipicolinate synthase: GD604_06445.
(4) (2S,4S)-4-Hydroxy-2,3,4,5-tetrahydrodipicolinate => 2,3,4,5-Tetrahydrodipicolinate. 2,3,4,5-Tetrahydrodipicolinate + NAD+ + H2O <=> (2S,4S)-4-Hydroxy-2,3,4,5-tetrahydrodipicolinate + NADH + H+ (R04198, EC 1.17.1.8). Catalysed by 4-hydroxy-tetrahydrodipicolinate reductase: GD604_08785. Alternatively: 2,3,4,5-Tetrahydrodipicolinate + NADP+ + H2O <=> (2S,4S)-4-Hydroxy-2,3,4,5-tetrahydrodipicolinate + NADPH + H+ (R04199, EC 1.17.1.8). Catalysed by 4-hydroxy-tetrahydrodipicolinate reductase: GD604_08785.
(5) 2,3,4,5-Tetrahydrodipicolinate => LL-2,6-Diaminoheptanedioate. LL-2,6-Diaminoheptanedioate + 2-Oxoglutarate <=> 2,3,4,5-Tetrahydrodipicolinate + L-Glutamate + H2O (R07613, EC 2.6.1.83). Catalysed by LL-diaminopimelate aminotransferase: GD604_09110.
(6) LL-2,6-Diaminoheptanedioate <=> meso-2,6-Diaminoheptanedioate (R02735, EC 5.1.1.7). Catalysed by diaminopimelate epimerase: GD604_17180.
(7) meso-2,6-Diaminoheptanedioate => L-Lysine. meso-2,6-Diaminoheptanedioate <=> L-Lysine + CO2 (R00451, EC 4.1.1.20). Catalysed by diaminopimelate decarboxylase: lysA (GD604_07900).

[Tryptophan biosynthesis, chorismate => tryptophan (module M00023, complete in this genome)]
(1) Chorismate => Anthranilate. Chorismate + Ammonia <=> Anthranilate + Pyruvate + H2O (R00985, EC 4.1.3.27). Catalysed by anthranilate synthase component I: GD604_03155; anthranilate synthase component II: GD604_03150. Alternatively: Chorismate + L-Glutamine <=> Anthranilate + Pyruvate + L-Glutamate (R00986, EC 4.1.3.27). Catalysed by anthranilate synthase component I: GD604_03155; anthranilate synthase component II: GD604_03150.
(2) Anthranilate => N-(5-Phospho-D-ribosyl)anthranilate. N-(5-Phospho-D-ribosyl)anthranilate + Diphosphate <=> Anthranilate + 5-Phospho-alpha-D-ribose 1-diphosphate (R01073, EC 2.4.2.18). Catalysed by anthranilate phosphoribosyltransferase: trpD (GD604_03145).
(3) N-(5-Phospho-D-ribosyl)anthranilate <=> 1-(2-Carboxyphenylamino)-1-deoxy-D-ribulose 5-phosphate (R03509, EC 5.3.1.24). Catalysed by phosphoribosylanthranilate isomerase: GD604_03135.
(4) 1-(2-Carboxyphenylamino)-1-deoxy-D-ribulose 5-phosphate => Indoleglycerol phosphate. 1-(2-Carboxyphenylamino)-1-deoxy-D-ribulose 5-phosphate <=> Indoleglycerol phosphate + CO2 + H2O (R03508, EC 4.1.1.48). Catalysed by indole-3-glycerol phosphate synthase: GD604_03140.
(5) Indoleglycerol phosphate => L-Tryptophan. L-Serine + Indoleglycerol phosphate <=> L-Tryptophan + D-Glyceraldehyde 3-phosphate + H2O (R02722, EC 4.2.1.20). Catalysed by tryptophan synthase alpha chain: GD604_03125; tryptophan synthase beta chain: trpB (GD604_03130); tryptophan synthase beta chain: GD604_10970.

[Glycolysis, core module involving three-carbon compounds (module M00002, complete in this genome)]
(1) Glycerone phosphate <=> D-Glyceraldehyde 3-phosphate. D-Glyceraldehyde 3-phosphate <=> Glycerone phosphate (R01015, EC 5.3.1.1). Catalysed by triosephosphate isomerase (TIM): GD604_09865.
(2) D-Glyceraldehyde 3-phosphate <=> 3-Phospho-D-glyceroyl phosphate. D-Glyceraldehyde 3-phosphate + Orthophosphate + NAD+ <=> 3-Phospho-D-glyceroyl phosphate + NADH + H+ (R01061, EC 1.2.1.12). Catalysed by glyceraldehyde 3-phosphate dehydrogenase (phosphorylating): gap (GD604_15175), gap (GD604_16335).
(3) 3-Phospho-D-glyceroyl phosphate <=> 3-Phospho-D-glycerate. ATP + 3-Phospho-D-glycerate <=> ADP + 3-Phospho-D-glyceroyl phosphate (R01512, EC 2.7.2.3). Catalysed by phosphoglycerate kinase: pgk (GD604_09870).
(4) 3-Phospho-D-glycerate <=> 2-Phospho-D-glycerate. 2-Phospho-D-glycerate <=> 3-Phospho-D-glycerate (R01518, EC 5.4.2.11, 5.4.2.12). Catalysed by 2,3-bisphosphoglycerate-dependent phosphoglycerate mutase: gpmA (GD604_09670); 2,3-bisphosphoglycerate-independent phosphoglycerate mutase: GD604_08820; 2,3-bisphosphoglycerate-independent phosphoglycerate mutase: apgM (GD604_05825), GD604_10090.
(5) 2-Phospho-D-glycerate <=> Phosphoenolpyruvate. 2-Phospho-D-glycerate <=> Phosphoenolpyruvate + H2O (R00658, EC 4.2.1.11). Catalysed by enolase 1/2/3: GD604_10690.
(6) Phosphoenolpyruvate => Pyruvate. ATP + Pyruvate <=> ADP + Phosphoenolpyruvate (R00200, EC 2.7.1.40). Catalysed by pyruvate kinase: pyk (GD604_03050).

[Ornithine biosynthesis, glutamate => ornithine (module M00028, complete in this genome)]
(1) L-Glutamate => N-Acetyl-L-glutamate. Acetyl-CoA + L-Glutamate <=> CoA + N-Acetyl-L-glutamate (R00259, EC 2.3.1.1). Catalysed by amino-acid N-acetyltransferase: GD604_12750; glutamate N-acetyltransferase / amino-acid N-acetyltransferase: argJ (GD604_15345).
(2) N-Acetyl-L-glutamate => N-Acetyl-L-glutamate 5-phosphate. ATP + N-Acetyl-L-glutamate <=> ADP + N-Acetyl-L-glutamate 5-phosphate (R02649, EC 2.7.2.8). Catalysed by acetylglutamate kinase: argB (GD604_15135).
(3) N-Acetyl-L-glutamate 5-phosphate => N-Acetyl-L-glutamate 5-semialdehyde. N-Acetyl-L-glutamate 5-semialdehyde + Orthophosphate + NADP+ <=> N-Acetyl-L-glutamate 5-phosphate + NADPH + H+ (R03443, EC 1.2.1.38). Catalysed by N-acetyl-gamma-glutamyl-phosphate reductase: GD604_03060.
(4) N-Acetyl-L-glutamate 5-semialdehyde => N-Acetylornithine. N-Acetylornithine + 2-Oxoglutarate <=> N-Acetyl-L-glutamate 5-semialdehyde + L-Glutamate (R02283, EC 2.6.1.11). Catalysed by acetylornithine/N-succinyldiaminopimelate aminotransferase: GD604_16110.
(5) N-Acetylornithine => L-Ornithine. N-Acetylornithine + L-Glutamate <=> L-Ornithine + N-Acetyl-L-glutamate (R02282, EC 2.3.1.35). Catalysed by glutamate N-acetyltransferase / amino-acid N-acetyltransferase: argJ.

[Pentose phosphate pathway, non-oxidative phase, fructose-6P => ribose-5P (module M00007, complete in this genome)]
(1) D-Fructose 6-phosphate + D-Glyceraldehyde 3-phosphate <=> D-Erythrose 4-phosphate + D-Xylulose 5-phosphate (R01067, EC 2.2.1.1). Catalysed by transketolase: tkt (GD604_12785).
(2) D-Erythrose 4-phosphate + D-Fructose 6-phosphate <=> Sedoheptulose 7-phosphate + D-Glyceraldehyde 3-phosphate. Sedoheptulose 7-phosphate + D-Glyceraldehyde 3-phosphate <=> D-Erythrose 4-phosphate + D-Fructose 6-phosphate (R08575, EC 2.2.1.2). Catalysed by transaldolase: fsa (GD604_09125).
(3) Sedoheptulose 7-phosphate + D-Glyceraldehyde 3-phosphate <=> D-Ribose 5-phosphate + D-Xylulose 5-phosphate (R01641, EC 2.2.1.1). Catalysed by transketolase: tkt.
(4) D-Xylulose 5-phosphate <=> D-Ribulose 5-phosphate. D-Ribulose 5-phosphate <=> D-Xylulose 5-phosphate (R01529, EC 5.1.3.1). Catalysed by ribulose-phosphate 3-epimerase: rpe (GD604_17360).
(5) D-Ribulose 5-phosphate <=> D-Ribose 5-phosphate. D-Ribose 5-phosphate <=> D-Ribulose 5-phosphate (R01056, EC 5.3.1.6). Catalysed by ribose 5-phosphate isomerase B: rpiB (GD604_12780).

[Citrate cycle, first carbon oxidation, oxaloacetate => 2-oxoglutarate (module M00010, complete in this genome)]
(1) Oxaloacetate + Acetyl-CoA => Citrate. Citrate + CoA <=> Acetyl-CoA + H2O + Oxaloacetate (R00351, EC 2.3.3.1). Catalysed by citrate synthase: GD604_03795, gltA (GD604_04985).
(2) Citrate => Isocitrate. Citrate <=> cis-Aconitate + H2O (R01325, EC 4.2.1.3). Catalysed by aconitate hydratase: GD604_15365. Then: Isocitrate <=> cis-Aconitate + H2O (R01900, EC 4.2.1.3). Catalysed by aconitate hydratase: GD604_15365. Alternatively: Citrate <=> Isocitrate (R01324, EC 4.2.1.3). Catalysed by aconitate hydratase: GD604_15365.
(3) Isocitrate => 2-Oxoglutarate. Isocitrate + NADP+ <=> Oxalosuccinate + NADPH + H+ (R01899, EC 1.1.1.42). Catalysed by isocitrate dehydrogenase: GD604_07750. Then: Oxalosuccinate <=> 2-Oxoglutarate + CO2 (R00268, EC 1.1.1.42). Catalysed by isocitrate dehydrogenase: GD604_07750. Alternatively: Isocitrate + NADP+ <=> 2-Oxoglutarate + CO2 + NADPH + H+ (R00267, EC 1.1.1.42). Catalysed by isocitrate dehydrogenase: GD604_07750.

[Proline biosynthesis, glutamate => proline (module M00015, complete in this genome)]
(1) L-Glutamate => L-Glutamyl 5-phosphate. ATP + L-Glutamate <=> ADP + L-Glutamyl 5-phosphate (R00239, EC 2.7.2.11). Catalysed by glutamate 5-kinase: proB (GD604_17655).
(2) L-Glutamyl 5-phosphate => L-Glutamate 5-semialdehyde. L-Glutamate 5-semialdehyde + Orthophosphate + NADP+ <=> L-Glutamyl 5-phosphate + NADPH + H+ (R03313, EC 1.2.1.41). Catalysed by glutamate-5-semialdehyde dehydrogenase: GD604_05225.
(3) L-Glutamate 5-semialdehyde => (S)-1-Pyrroline-5-carboxylate. L-Glutamate 5-semialdehyde <=> (S)-1-Pyrroline-5-carboxylate + H2O (R03314). Non-enzymatic.
(4) (S)-1-Pyrroline-5-carboxylate => L-Proline. L-Proline + NADP+ <=> (S)-1-Pyrroline-5-carboxylate + NADPH + H+ (R01251, EC 1.5.1.2). Catalysed by pyrroline-5-carboxylate reductase: proC (GD604_06530).

[Arginine biosynthesis, ornithine => arginine (module M00844, complete in this genome)]
(1) Carbamoyl phosphate + L-Ornithine => L-Citrulline. Carbamoyl phosphate + L-Ornithine <=> Orthophosphate + L-Citrulline (R01398, EC 2.1.3.3). Catalysed by ornithine carbamoyltransferase: argF (GD604_07205).
(2) L-Citrulline + L-Aspartate => N-(L-Arginino)succinate. ATP + L-Citrulline + L-Aspartate <=> AMP + Diphosphate + N-(L-Arginino)succinate (R01954, EC 6.3.4.5). Catalysed by argininosuccinate synthase: GD604_07210.
(3) N-(L-Arginino)succinate => L-Arginine + Fumarate. N-(L-Arginino)succinate <=> Fumarate + L-Arginine (R01086, EC 4.3.2.1). Catalysed by argininosuccinate lyase: argH (GD604_07215).

[Cysteine biosynthesis, serine => cysteine (module M00021, complete in this genome)]
(1) L-Serine => O-Acetyl-L-serine. L-Serine + Acetyl-CoA <=> O-Acetyl-L-serine + CoA (R00586, EC 2.3.1.30). Catalysed by serine O-acetyltransferase: GD604_06570.
(2) O-Acetyl-L-serine + Hydrogen sulfide => L-Cysteine. O-Acetyl-L-serine + Hydrogen sulfide <=> L-Cysteine + Acetate (R00897, EC 2.5.1.47). Catalysed by cysteine synthase: cysK (GD604_06565).

[Lysine biosynthesis, succinyl-DAP pathway, aspartate => lysine (module M00016, partly present)]
(1) L-Aspartate => 4-Phospho-L-aspartate. Reaction R00480 (GD604_04930), as in step 1 of module M00527.
(2) 4-Phospho-L-aspartate => L-Aspartate 4-semialdehyde. Reaction R02291 (GD604_11040), as in step 2 of module M00527.
(3) L-Aspartate 4-semialdehyde => (2S,4S)-4-Hydroxy-2,3,4,5-tetrahydrodipicolinate. Reaction R10147 (GD604_06445), as in step 3 of module M00527.
(4) (2S,4S)-4-Hydroxy-2,3,4,5-tetrahydrodipicolinate => 2,3,4,5-Tetrahydrodipicolinate. Reaction R04198 (GD604_08785), as in step 4 of module M00527. Alternatively: Reaction R04199 (GD604_08785), as in step 4 of module M00527.
(5) 2,3,4,5-Tetrahydrodipicolinate => N-Succinyl-2-L-amino-6-oxoheptanedioate. Reaction R04365. No gene is listed for this step.
(6) N-Succinyl-2-L-amino-6-oxoheptanedioate => N-Succinyl-LL-2,6-diaminoheptanedioate. N-Succinyl-LL-2,6-diaminoheptanedioate + 2-Oxoglutarate <=> N-Succinyl-2-L-amino-6-oxoheptanedioate + L-Glutamate (R04475, EC 2.6.1.17). Catalysed by acetylornithine/N-succinyldiaminopimelate aminotransferase: GD604_16110.
(7) N-Succinyl-LL-2,6-diaminoheptanedioate => LL-2,6-Diaminoheptanedioate. N-Succinyl-LL-2,6-diaminoheptanedioate + H2O <=> Succinate + LL-2,6-Diaminoheptanedioate (R02734, EC 3.5.1.18). Catalysed by succinyl-diaminopimelate desuccinylase: GD604_04885.
(8) LL-2,6-Diaminoheptanedioate => meso-2,6-Diaminoheptanedioate. Reaction R02735 (GD604_17180), as in step 6 of module M00527.
(9) meso-2,6-Diaminoheptanedioate => L-Lysine. Reaction R00451 (lysA), as in step 7 of module M00527.

[Methionine biosynthesis, aspartate => homoserine => methionine (module M00017, partly present)]
(1) L-Aspartate => 4-Phospho-L-aspartate. Reaction R00480 (GD604_04930), as in step 1 of module M00527.
(2) 4-Phospho-L-aspartate => L-Aspartate 4-semialdehyde. Reaction R02291 (GD604_11040), as in step 2 of module M00527.
(3) L-Aspartate 4-semialdehyde => L-Homoserine. L-Homoserine + NAD+ <=> L-Aspartate 4-semialdehyde + NADH + H+ (R01773, EC 1.1.1.3). Catalysed by homoserine dehydrogenase: GD604_10095. Alternatively: L-Homoserine + NADP+ <=> L-Aspartate 4-semialdehyde + NADPH + H+ (R01775, EC 1.1.1.3). Catalysed by homoserine dehydrogenase: GD604_10095.
(4) L-Homoserine => O-Succinyl-L-homoserine. Succinyl-CoA + L-Homoserine <=> CoA + O-Succinyl-L-homoserine (R01777, EC 2.3.1.46). Catalysed by homoserine O-acetyltransferase/O-succinyltransferase: GD604_03805.
(5) O-Succinyl-L-homoserine => L-Cystathionine. Reaction R03260. No gene is listed for this step.
(6) From the product of step 3: L-Homoserine => O-Phospho-L-homoserine. Reaction R01771. No gene is listed for this step.
(7) O-Phospho-L-homoserine => L-Cystathionine. Reaction R13363. No gene is listed for this step.
(8) L-Cystathionine => L-Homocysteine. L-Cystathionine + H2O <=> L-Homocysteine + Ammonia + Pyruvate (R01286, EC 4.4.1.13). Catalysed by cysteine-S-conjugate beta-lyase: GD604_01685.
(9) L-Homocysteine => L-Methionine. 5-Methyltetrahydrofolate + L-Homocysteine <=> Tetrahydrofolate + L-Methionine (R00946, EC 2.1.1.13). Catalysed by 5-methyltetrahydrofolate--homocysteine methyltransferase: GD604_12760. Alternatively: 5-Methyltetrahydropteroyltri-L-glutamate + L-Homocysteine <=> Tetrahydropteroyltri-L-glutamate + L-Methionine (R04405, EC 2.1.1.14). Catalysed by 5-methyltetrahydropteroyltriglutamate--homocysteine methyltransferase: metE (GD604_11985).

[Histidine biosynthesis, PRPP => histidine (module M00026, partly present)]
(1) 5-Phospho-alpha-D-ribose 1-diphosphate => 1-(5-Phospho-D-ribosyl)-ATP. 1-(5-Phospho-D-ribosyl)-ATP + Diphosphate <=> ATP + 5-Phospho-alpha-D-ribose 1-diphosphate (R01071, EC 2.4.2.17). Catalysed by ATP phosphoribosyltransferase: GD604_00355.
(2) 1-(5-Phospho-D-ribosyl)-ATP => Phosphoribosyl-AMP. Reaction R04035. No gene is listed for this step.
(3) Phosphoribosyl-AMP => 5-(5-Phospho-D-ribosylaminoformimino)-1-(5-phosphoribosyl)-imidazole-4-carboxamide. Phosphoribosyl-AMP + H2O <=> 5-(5-Phospho-D-ribosylaminoformimino)-1-(5-phosphoribosyl)-imidazole-4-carboxamide (R04037, EC 3.5.4.19). Catalysed by phosphoribosyl-AMP cyclohydrolase: hisI (GD604_00360).
(4) 5-(5-Phospho-D-ribosylaminoformimino)-1-(5-phosphoribosyl)-imidazole-4-carboxamide <=> N-(5'-Phospho-D-1'-ribulosylformimino)-5-amino-1-(5''-phospho-D-ribosyl)-4-imidazolecarboxamide (R04640, EC 5.3.1.16). Catalysed by phosphoribosylformimino-5-aminoimidazole carboxamide ribotide isomerase: hisA (GD604_05350).
(5) N-(5'-Phospho-D-1'-ribulosylformimino)-5-amino-1-(5''-phospho-D-ribosyl)-4-imidazolecarboxamide => D-erythro-1-(Imidazol-4-yl)glycerol 3-phosphate. N-(5'-Phospho-D-1'-ribulosylformimino)-5-amino-1-(5''-phospho-D-ribosyl)-4-imidazolecarboxamide + L-Glutamine <=> D-erythro-1-(Imidazol-4-yl)glycerol 3-phosphate + 1-(5'-Phosphoribosyl)-5-amino-4-imidazolecarboxamide + L-Glutamate (R04558, EC 4.3.2.10). Catalysed by imidazole glycerol-phosphate synthase subunit HisF: hisF (GD604_08725), GD604_13360; imidazole glycerol-phosphate synthase subunit HisH: hisH (GD604_08730), hisH (GD604_13355).
(6) D-erythro-1-(Imidazol-4-yl)glycerol 3-phosphate => 3-(Imidazol-4-yl)-2-oxopropyl phosphate. D-erythro-1-(Imidazol-4-yl)glycerol 3-phosphate <=> 3-(Imidazol-4-yl)-2-oxopropyl phosphate + H2O (R03457, EC 4.2.1.19). Catalysed by imidazoleglycerol-phosphate dehydratase: hisB (GD604_05340).
(7) 3-(Imidazol-4-yl)-2-oxopropyl phosphate => L-Histidinol phosphate. L-Histidinol phosphate + 2-Oxoglutarate <=> 3-(Imidazol-4-yl)-2-oxopropyl phosphate + L-Glutamate (R03243, EC 2.6.1.9). Catalysed by histidinol-phosphate aminotransferase: hisC (GD604_02125).
(8) L-Histidinol phosphate => L-Histidinol. Reaction R03013. No gene is listed for this step.
(9) L-Histidinol => L-Histidinal. L-Histidinol + NAD+ <=> L-Histidinal + NADH + H+ (R03012, EC 1.1.1.23). Catalysed by histidinol dehydrogenase: hisD (GD604_09095).
(10) L-Histidinal => L-Histidine. L-Histidinal + H2O + NAD+ <=> L-Histidine + NADH + H+ (R01163, EC 1.1.1.23). Catalysed by histidinol dehydrogenase: hisD.

[Shikimate pathway, phosphoenolpyruvate + erythrose-4P => chorismate (module M00022, partly present)]
(1) Phosphoenolpyruvate + D-Erythrose 4-phosphate => 2-Dehydro-3-deoxy-D-arabino-heptonate 7-phosphate. Reaction R01826. No gene is listed for this step.
(2) 2-Dehydro-3-deoxy-D-arabino-heptonate 7-phosphate => 3-Dehydroquinate. Reaction R03083. No gene is listed for this step.
(3) 3-Dehydroquinate => 3-Dehydroshikimate. 3-Dehydroquinate <=> 3-Dehydroshikimate + H2O (R03084, EC 4.2.1.10). Catalysed by 3-dehydroquinate dehydratase II: GD604_09160.
(4) 3-Dehydroshikimate => Shikimate. Reaction R02413. No gene is listed for this step.
(5) Shikimate => Shikimate 3-phosphate. ATP + Shikimate <=> ADP + Shikimate 3-phosphate (R02412, EC 2.7.1.71). Catalysed by shikimate kinase: GD604_14685, GD604_15635.
(6) Shikimate 3-phosphate => 5-O-(1-Carboxyvinyl)-3-phosphoshikimate. Phosphoenolpyruvate + Shikimate 3-phosphate <=> Orthophosphate + 5-O-(1-Carboxyvinyl)-3-phosphoshikimate (R03460, EC 2.5.1.19). Catalysed by 3-phosphoshikimate 1-carboxyvinyltransferase: aroA (GD604_03165).
(7) 5-O-(1-Carboxyvinyl)-3-phosphoshikimate => Chorismate. 5-O-(1-Carboxyvinyl)-3-phosphoshikimate <=> Chorismate + Orthophosphate (R01714, EC 4.2.3.5). Catalysed by chorismate synthase: aroC (GD604_18025).

[Phenylalanine biosynthesis, chorismate => phenylpyruvate => phenylalanine (module M00024, partly present)]
(1) Chorismate <=> Prephenate (R01715, EC 5.4.99.5). Catalysed by chorismate mutase: GD604_07730; chorismate mutase / prephenate dehydratase: pheA (GD604_03170); chorismate mutase / prephenate dehydrogenase: GD604_03160.
(2) Prephenate => Phenylpyruvate. Prephenate <=> Phenylpyruvate + H2O + CO2 (R01373, EC 4.2.1.51). Catalysed by chorismate mutase / prephenate dehydratase: pheA.
(3) Phenylpyruvate => L-Phenylalanine. L-Phenylalanine + 2-Oxoglutarate <=> Phenylpyruvate + L-Glutamate (R00694, EC 2.6.1.1, 2.6.1.9). Catalysed by aspartate aminotransferase: GD604_00560; histidinol-phosphate aminotransferase: hisC; aspartate aminotransferase: GD604_13665.

[Tyrosine biosynthesis, chorismate => HPP => tyrosine (module M00025, partly present)]
(1) Chorismate => Prephenate. Reaction R01715 (GD604_07730, pheA, GD604_03160), as in step 1 of module M00024.
(2) Prephenate => 3-(4-Hydroxyphenyl)pyruvate. Prephenate + NAD+ <=> 3-(4-Hydroxyphenyl)pyruvate + CO2 + NADH + H+ (R01728, EC 1.3.1.12). Catalysed by chorismate mutase / prephenate dehydrogenase: GD604_03160.
(3) 3-(4-Hydroxyphenyl)pyruvate => L-Tyrosine. L-Tyrosine + 2-Oxoglutarate <=> 3-(4-Hydroxyphenyl)pyruvate + L-Glutamate (R00734, EC 2.6.1.1, 2.6.1.9). Catalysed by aspartate aminotransferase: GD604_00560; histidinol-phosphate aminotransferase: hisC; aspartate aminotransferase: GD604_13665.

[Isoleucine biosynthesis, pyruvate => 2-oxobutanoate (module M00535, partly present)]
(1) Pyruvate => (R)-2-Methylmalate. Reaction R07399. No gene is listed for this step.
(2) (R)-2-Methylmalate => 2-Methylmaleate. (R)-2-Methylmalate <=> 2-Methylmaleate + H2O (R03896, EC 4.2.1.35). Catalysed by 3-isopropylmalate/(R)-2-methylmalate dehydratase large subunit: leuC (GD604_06700); 3-isopropylmalate/(R)-2-methylmalate dehydratase small subunit: leuD (GD604_06705).
(3) 2-Methylmaleate => D-erythro-3-Methylmalate. 2-Methylmaleate + H2O <=> D-erythro-3-Methylmalate (R03898, EC 4.2.1.35). Catalysed by 3-isopropylmalate/(R)-2-methylmalate dehydratase large subunit: leuC; 3-isopropylmalate/(R)-2-methylmalate dehydratase small subunit: leuD.
(4) D-erythro-3-Methylmalate => 2-Oxobutanoate. 2-Oxobutanoate + CO2 + NADH + H+ <=> D-erythro-3-Methylmalate + NAD+ (R00994, EC 1.1.1.85). Catalysed by 3-isopropylmalate dehydrogenase: leuB (GD604_06710).

[Serine biosynthesis, glycerate-3P => serine (module M00020, partly present)]
(1) 3-Phospho-D-glycerate <=> 3-Phosphonooxypyruvate. 3-Phospho-D-glycerate + NAD+ <=> 3-Phosphonooxypyruvate + NADH + H+ (R01513, EC 1.1.1.95). Catalysed by D-3-phosphoglycerate dehydrogenase / 2-oxoglutarate reductase: GD604_03535, GD604_04355.
(2) 3-Phosphonooxypyruvate <=> O-Phospho-L-serine. Reaction R04173. No gene is listed for this step.
(3) O-Phospho-L-serine => L-Serine. O-Phospho-L-serine + H2O <=> L-Serine + Orthophosphate (R00582, EC 3.1.3.3). Catalysed by phosphoserine phosphatase: serB (GD604_13585).

[Formaldehyde assimilation, ribulose monophosphate pathway (module M00345, partly present)]
(1) D-Ribulose 5-phosphate + Formaldehyde <=> D-arabino-Hex-3-ulose 6-phosphate. Reaction R05338. No gene is listed for this step.
(2) D-arabino-Hex-3-ulose 6-phosphate <=> D-Fructose 6-phosphate. Reaction R05339. No gene is listed for this step.
(3) D-Fructose 6-phosphate <=> D-Fructose 1,6-bisphosphate. ATP + D-Fructose 6-phosphate <=> ADP + D-Fructose 1,6-bisphosphate (R00756, EC 2.7.1.11). Catalysed by 6-phosphofructokinase 1: GD604_14670, GD604_15660.
(4) D-Fructose 1,6-bisphosphate <=> D-Glyceraldehyde 3-phosphate. D-Fructose 1,6-bisphosphate <=> Glycerone phosphate + D-Glyceraldehyde 3-phosphate (R01068, EC 4.1.2.13). Catalysed by fructose-bisphosphate aldolase, class II: GD604_16140; fructose-bisphosphate aldolase, class I: GD604_07020, GD604_18090; fructose-bisphosphate aldolase / 2-amino-3,7-dideoxy-D-threo-hept-6-ulosonate synthase: GD604_03180, GD604_07375.

[Further reactions]
* L-Methionine => S-Adenosyl-L-methionine. Orthophosphate + Diphosphate + S-Adenosyl-L-methionine <=> ATP + L-Methionine + H2O (R00177, EC 2.5.1.6). Catalysed by S-adenosylmethionine synthetase: GD604_17855.
* O-Phospho-L-homoserine => L-Threonine. O-Phospho-L-homoserine + H2O <=> L-Threonine + Orthophosphate (R01466, EC 4.2.3.1). Catalysed by threonine synthase: thrC (GD604_08440).
* L-Arogenate => L-Phenylalanine. L-Arogenate <=> L-Phenylalanine + H2O + CO2 (R00691, EC 4.2.1.51). Catalysed by chorismate mutase / prephenate dehydratase: pheA.
* D-Ribose 5-phosphate => 5-Phospho-alpha-D-ribose 1-diphosphate. ATP + D-Ribose 5-phosphate <=> AMP + 5-Phospho-alpha-D-ribose 1-diphosphate (R01049, EC 2.7.6.1). Catalysed by ribose-phosphate pyrophosphokinase: prs (GD604_10610).
* Pyruvate => Oxaloacetate. ATP + Pyruvate + HCO3- <=> ADP + Orthophosphate + Oxaloacetate (R00344, EC 6.4.1.1). Catalysed by pyruvate carboxylase: GD604_09260.
* 3-Methyl-2-oxobutanoic acid => alpha-Isopropylmalate. alpha-Isopropylmalate + CoA <=> Acetyl-CoA + 3-Methyl-2-oxobutanoic acid + H2O (R01213, EC 2.3.3.13). Catalysed by 2-isopropylmalate synthase: GD604_04925, GD604_05780, GD604_06695.
* alpha-Isopropylmalate => (2R,3S)-3-Isopropylmalate. (2R,3S)-3-Isopropylmalate <=> alpha-Isopropylmalate (R10170, EC 4.2.1.33). Catalysed by 3-isopropylmalate/(R)-2-methylmalate dehydratase large subunit: leuC; 3-isopropylmalate/(R)-2-methylmalate dehydratase small subunit: leuD.
* (2R,3S)-3-Isopropylmalate => 4-Methyl-2-oxopentanoate. (2R,3S)-3-Isopropylmalate + NAD+ <=> 4-Methyl-2-oxopentanoate + CO2 + NADH + H+ (R10052, EC 1.1.1.85). Catalysed by 3-isopropylmalate dehydrogenase: leuB.
* L-Aspartate <=> Oxaloacetate. L-Aspartate + 2-Oxoglutarate <=> Oxaloacetate + L-Glutamate (R00355, EC 2.6.1.1). Catalysed by aspartate aminotransferase: GD604_00560; aspartate aminotransferase: GD604_13665.
* L-Aspartate => L-Asparagine. ATP + L-Aspartate + L-Glutamine + H2O <=> AMP + Diphosphate + L-Asparagine + L-Glutamate (R00578, EC 6.3.5.4). Catalysed by asparagine synthase (glutamine-hydrolysing): asnB (GD604_02440), asnB (GD604_11430), asnB (GD604_17500).
* L-Glutamate => L-Glutamine. ATP + L-Glutamate + Ammonia <=> ADP + Orthophosphate + L-Glutamine (R00253, EC 6.3.1.2). Catalysed by glutamine synthetase: GD604_00150, GD604_01185, GD604_16570.
* L-Glutamine => L-Glutamate. 2 L-Glutamate + NADP+ <=> L-Glutamine + 2-Oxoglutarate + NADPH + H+ (R00114, EC 1.4.1.13). Catalysed by glutamate synthase (NADPH) large chain: GD604_09925; glutamate synthase (NADPH) small chain: GD604_01445, gltA (GD604_17015).
* Glycine <=> L-Serine. 5,10-Methylenetetrahydrofolate + Glycine + H2O <=> Tetrahydrofolate + L-Serine (R00945, EC 2.1.2.1). Catalysed by glycine hydroxymethyltransferase: GD604_03405.
* (S)-1-Pyrroline-5-carboxylate => L-Proline. L-Proline + NAD+ <=> (S)-1-Pyrroline-5-carboxylate + NADH + H+ (R01248, EC 1.5.1.2). Catalysed by pyrroline-5-carboxylate reductase: proC.
* O-Phospho-L-serine => L-Cysteine. O-Phospho-L-serine + Hydrogen sulfide <=> L-Cysteine + Orthophosphate (R07274, EC 2.5.1.47). Catalysed by cysteine synthase: cysK.
* L-Histidinol => L-Histidine. L-Histidinol + 2 NAD+ + H2O <=> L-Histidine + 2 NADH + 2 H+ (R01158, EC 1.1.1.23). Catalysed by histidinol dehydrogenase: hisD.
* L-Leucine <=> 4-Methyl-2-oxopentanoate. L-Leucine + 2-Oxoglutarate <=> 4-Methyl-2-oxopentanoate + L-Glutamate (R01090, EC 2.6.1.42). Catalysed by branched-chain amino acid aminotransferase: GD604_11695.

[Modules complete in this genome]
* Lysine biosynthesis, DAP aminotransferase pathway, aspartate => lysine (M00527)
* Valine/isoleucine biosynthesis, pyruvate => valine / 2-oxobutanoate => isoleucine (M00019)
* Cysteine biosynthesis, serine => cysteine (M00021)
* Tryptophan biosynthesis, chorismate => tryptophan (M00023)
* Ornithine biosynthesis, glutamate => ornithine (M00028)
* Citrate cycle, first carbon oxidation, oxaloacetate => 2-oxoglutarate (M00010)
* Glycolysis, core module involving three-carbon compounds (M00002)
* PRPP biosynthesis, ribose-5P => PRPP (M00005)
* Pentose phosphate pathway, non-oxidative phase, fructose-6P => ribose-5P (M00007)
* Proline biosynthesis, glutamate => proline (M00015)
* Leucine biosynthesis, 2-oxoisovalerate => 2-oxoisocaproate (M00432)
* Arginine biosynthesis, ornithine => arginine (M00844)
